A KEGG organism pathway
Organism: Salmonella enterica subsp. enterica serovar Enteritidis EC20090135 (Prokaryotes > Bacteria > Enterobacteria > Salmonella)
The steps and any description are KEGG's general ones. This genome's genes are matched to them by orthology.

[Genes]
AU38_13960: DNA mismatch repair protein MutS [K03555]
AU38_21320: DNA mismatch repair protein MutL [K03572]
AU38_14470: DNA mismatch repair protein MutH [K03573]
uvrD (AU38_19365): DNA helicase II [K03657; EC 5.6.2.4]
sbcB (AU38_10425): exodeoxyribonuclease I [K01141; EC 3.1.11.1]
xseA (AU38_12630): exodeoxyribonuclease VII large subunit [K03601; EC 3.1.11.6]
AU38_02070: exodeoxyribonuclease VII small subunit [K03602; EC 3.1.11.6]
AU38_05825: DNA polymerase III subunit epsilon [K10857; EC 3.1.11.-]
AU38_14660: single-stranded-DNA-specific exonuclease RecJ [K07462; EC 3.1.-.-]
AU38_20805: single-stranded DNA-binding protein [K03111]
dnaE (AU38_01180): DNA polymerase III subunit alpha [K02337; EC 2.7.7.7]
AU38_18660: DNA polymerase III subunit beta [K02338; EC 2.7.7.7]
AU38_02370: DNA polymerase III subunit gamma/tau [K02343; EC 2.7.7.7]
holA (AU38_03150): DNA polymerase III subunit delta [K02340; EC 2.7.7.7]
AU38_09565: DNA polymerase III subunit delta' [K02341; EC 2.7.7.7]
AU38_01345: DNA polymerase III subunit epsilon [K02342; EC 2.7.7.7]
AU38_05835: DNA polymerase III subunit theta [K02345; EC 2.7.7.7]
AU38_21815: DNA polymerase III subunit chi [K02339; EC 2.7.7.7]
AU38_22290: DNA polymerase III subunit psi [K02344; EC 2.7.7.7]
ligA (AU38_12215): DNA ligase (NAD(+)) LigA [K01972; EC 6.5.1.2]
ligB (AU38_18185): aromatic ring-opening dioxygenase LigB [K01972; EC 6.5.1.2]
AU38_16890: DNA adenine methylase [K06223; EC 2.1.1.72]

Name of this pathway: Mismatch repair - Salmonella enterica subsp. enterica serovar Enteritidis EC20090135
KEGG pathway sena03430
Class: Genetic Information Processing > Replication and repair
